A KEGG organism pathway
Organism: Streptomyces sp. SirexAA-E (Prokaryotes > Bacteria > Actinomycetota > Streptomyces)
Genes are placed on KEGG's reference pathway by orthology. The organism may not use every step.
Only part of this genome's gene assignments is listed here.

[Reactions]
- L-Methionine => S-Adenosyl-L-methionine. Orthophosphate + Diphosphate + S-Adenosyl-L-methionine <=> ATP + L-Methionine + H2O (R00177, EC 2.5.1.6). Catalysed by S-adenosylmethionine synthetase: SACTE_0880, SACTE_6324.
- cis-beta-D-Glucosyl-2-hydroxycinnamate => cis-2-Hydroxycinnamate. cis-beta-D-Glucosyl-2-hydroxycinnamate + H2O <=> cis-2-Hydroxycinnamate + D-Glucose (R04998, EC 3.2.1.21). Catalysed by beta-glucosidase: SACTE_4719, SACTE_4739, SACTE_5460, SACTE_5815; beta-glucosidase: SACTE_0318, SACTE_2286, SACTE_4332, SACTE_4737, SACTE_5226, SACTE_5316.

This pathway is Biosynthesis of various plant secondary metabolites - Streptomyces sp. SirexAA-E.
KEGG pathway ssx00999
Class: Metabolism > Biosynthesis of other secondary metabolites
